Path2Models BMID000000140543: Pyruvate metabolism
Organism: Methanobrevibacter smithii (strain PS / ATCC 35061 / DSM 861)
31 reactions and 46 genes.
The model assigns no subsystems; reactions are grouped by the KEGG pathway of their KEGG reaction, so a group may be only a fragment of its pathway. Arrows are two-way because the pipeline did not curate directions.

- CoA + acetoacetyl-CoA(4-) <-> 2 acetyl-CoA(4-) in the intracellular. Acetyl-CoA:acetyl-CoA C-acetyltransferase (EC 2.3.1.16, 2.3.1.9), encoded by MSM_RS07830. KEGG R00238.
- H(+) + CO(2) + reduced ferredoxin + acetyl-CoA(4-) <-> CoA + oxidized ferredoxin + pyruvate in the intracellular. pyruvate:ferredoxin 2-oxidoreductase (CoA-acetylating) (EC 1.2.7.-, 1.2.7.1), encoded by MSM_RS02785 or porD or porA or porB or MSM_RS03190 or MetaCyc_GHWZ_566_MONOMER or MetaCyc_GHWZ_567_MONOMER or MetaCyc_GHWZ_568_MONOMER or MetaCyc_GHWZ_569_MONOMER. KEGG R01196.
- pyruvate + ATP + bicarbonate <-> H(+) + oxaloacetate + ADP + phosphate in the intracellular. Pyruvate:carbon-dioxide ligase (ADP-forming) (EC 6.4.1.1), encoded by MSM_RS03820 or oadA or MetaCyc_GHWZ_779_MONOMER. KEGG R00344.
- H(+) + oxaloacetate <-> CO(2) + pyruvate in the intracellular. oxaloacetate carboxy-lyase (pyruvate-forming) (EC 1.1.1.38, 1.1.1.40, 4.1.1.-, 4.1.1.3), encoded by MSM_RS03820 or oadA or MetaCyc_GHWZ_964_MONOMER. KEGG R00217, R00219.
- H(+) + H(+) + pyruvate + Thiamine diphosphate <-> CO(2) + 2-Hydroxyethyl-ThPP in the intracellular. pyruvate:thiamin diphosphate acetaldehydetransferase (decarboxylating) (EC 1.2.4.1, 2.2.1.6, 4.1.1.1), encoded by MSM_RS03440 or ilvN or MSM_RS06190 or MSM_RS03190 or MSM_RS02785 or porD or porA or porB. KEGG R00014.
- H(+) + [Dihydrolipoyllysine-residue acetyltransferase] S-acetyldihydrolipoyllysine + Thiamine diphosphate <-> 2-Hydroxyethyl-ThPP + Enzyme N6-(lipoyl)lysine in the intracellular. R03270 (EC 1.2.4.1), encoded by MSM_RS03190 or MSM_RS02785 or porD or porA or porB. KEGG R03270.
- H(+) + NADH(2-) + Enzyme N6-(lipoyl)lysine <-> dihydrolipoylprotein + NAD(+) in the intracellular. enzyme N6-(dihydrolipoyl)lysine:NAD+ oxidoreductase (EC 1.8.1.4), encoded by MSM_RS03190 or MSM_RS04660 or MSM_RS04665 or MSM_RS04670 or MSM_RS04675 or MSM_RS02785 or porD or porA or porB. KEGG R07618.
- dihydrolipoylprotein + acetyl-CoA(4-) <-> CoA + [Dihydrolipoyllysine-residue acetyltransferase] S-acetyldihydrolipoyllysine in the intracellular. acetyl-CoA:enzyme N6-(dihydrolipoyl)lysine S-acetyltransferase (EC 2.3.1.12), encoded by MSM_RS03190 or MSM_RS02785 or porD or porA or porB. KEGG R02569.
- H2O + acetaldehyde + NAD(+) <-> 2 H(+) + NADH(2-) + acetate in the intracellular. Acetaldehyde:NAD+ oxidoreductase (EC 1.17.1.4, 1.2.1.18, 1.2.1.19, 1.2.1.21, 1.2.1.22, 1.2.1.24, 1.2.1.28, 1.2.1.3, 1.2.1.31, 1.2.1.32, 1.2.1.36, 1.2.1.39, 1.2.1.41, 1.2.1.46, 1.2.1.47, 1.2.1.48, 1.2.1.5, 1.2.1.69, 1.2.1.8, 1.5.1.12), encoded by MetaCyc_GHWZ_473_MONOMER. KEGG R00710.
- H(+) + acetate + ATP <-> diphosphate(3-) + acetyl AMP in the intracellular. ATP:acetate adenylyltransferase (EC 6.2.1.1), encoded by MSM_RS01620. KEGG R00316.
- H(+) + AMP + acetyl-CoA(4-) <-> CoA + acetyl AMP in the intracellular. acetyl adenylate:CoA acetyltransferase (EC 6.2.1.1), encoded by MSM_RS01620. KEGG R00236.
- pyruvate + ATP + phosphate <-> H(+) + diphosphate(3-) + AMP + phosphoenolpyruvate in the intracellular. ATP:pyruvate,phosphate phosphotransferase (EC 2.7.9.1), encoded by MetaCyc_GHWZ_839_MONOMER. KEGG R00206.
- H2O + pyruvate + ATP <-> 2 H(+) + AMP + phosphoenolpyruvate + phosphate in the intracellular. ATP:pyruvate,water phosphotransferase (EC 2.7.9.2), encoded by ppsA or MetaCyc_GHWZ_839_MONOMER or MetaCyc_GHWZ_1013_MONOMER. KEGG R00199.
- pyruvate + ATP <-> H(+) + ADP + phosphoenolpyruvate in the intracellular. ATP:pyruvate 2-O-phosphotransferase (EC 2.7.1.40), encoded by ndk or ppsA. KEGG R00200.
- pyruvate + ribonucleoside triphosphate <-> ribonucleoside diphosphate + phosphoenolpyruvate in the intracellular. NTP:pyruvate O2-phosphotransferase (EC 2.7.1.40), encoded by ppsA. KEGG R02320.
- CO(2) + ADP + phosphoenolpyruvate <-> ATP + oxaloacetate in the intracellular. ATP:oxaloacetate carboxy-lyase (transphosphorylating;phosphoenolpyruvate-forming) (EC 4.1.1.49), no gene assigned. KEGG R00341.
- H(+) + oxaloacetate + NADPH <-> NADP(+) + (S)-malate in the intracellular. (S)-malate:NADP+ oxidoreductase (EC 1.1.1.299, 1.1.1.82), encoded by MetaCyc_GHWZ_1065_MONOMER. KEGG R00343.
- H2O + fumarate(2-) <-> (S)-malate in the intracellular. (S)-malate hydro-lyase (fumarate-forming) (EC 4.2.1.2), encoded by MSM_RS02210 or MSM_RS02815 or MSM_RS03840 or MSM_RS04680 or MetaCyc_GHWZ_453_MONOMER or MetaCyc_GHWZ_954_MONOMER or MetaCyc_GHWZ_572_MONOMER or MetaCyc_GHWZ_783_MONOMER. KEGG R01082.
- CO(2) + pyruvate + NADPH <-> NADP(+) + (S)-malate in the intracellular. (S)-Malate:NADP+ oxidoreductase(oxaloacetate-decarboxylating) (EC 1.1.1.38, 1.1.1.39, 1.1.1.40, 4.1.1.3), encoded by MetaCyc_GHWZ_1065_MONOMER. KEGG R00216.
- H(+) + NADH(2-) + oxaloacetate <-> NAD(+) + (S)-malate in the intracellular. (S)-malate:NAD+ oxidoreductase (EC 1.1.1.299, 1.1.1.37, 1.1.1.38), no gene assigned. KEGG R00342.
- NAD(+) + (S)-malate <-> NADH(2-) + CO(2) + pyruvate in the intracellular. (S)-malate:NAD+ oxidoreductase (decarboxylating) (EC 1.1.1.38, 1.1.1.39, 1.1.1.40, 4.1.1.3), encoded by MetaCyc_GHWZ_1065_MONOMER. KEGG R00214.
- H2O + (S)-lactaldehyde + NAD(+) <-> 2 H(+) + NADH(2-) + (S)-lactate in the intracellular. (S)-lactaldehyde:NAD+ oxidoreductase (EC 1.2.1.-, 1.2.1.21, 1.2.1.22), encoded by MetaCyc_GHWZ_473_MONOMER. KEGG R01446.
- H(+) + NADH(2-) + pyruvate <-> (S)-lactate + NAD(+) in the intracellular. (S)-Lactate:NAD+ oxidoreductase (EC 1.1.1.27), encoded by MetaCyc_GHWZ_1065_MONOMER. KEGG R00703.
- CoA + pyruvate <-> acetyl-CoA(4-) + formate in the intracellular. Acetyl-CoA:formate C-acetyltransferase (EC 1.97.1.4, 2.3.1.54), encoded by MSM_RS02785 or porD or porA or porB or MSM_RS03190. KEGG R00212.
- H2O + acetyl-CoA(4-) + 3-methyl-2-oxobutanoate <-> H(+) + CoA + (2S)-2-isopropylmalate(2-) in the intracellular. acetyl-CoA:3-methyl-2-oxobutanoate C-acetyltransferase (thioester-hydrolysing, carboxymethyl-forming) (EC 2.3.3.13, 4.1.3.12), encoded by MSM_RS06295 or MetaCyc_GHWZ_735_MONOMER or MetaCyc_GHWZ_1282_MONOMER. KEGG R01213.
- H2O + 2-oxoglutarate + acetyl-CoA(4-) <-> H(+) + (2R)-homocitrate + CoA in the intracellular. acetyl-CoA:2-oxoglutarate C-acetyltransferase (thioester-hydrolysing, carboxymethyl forming) (EC 2.3.3.14, 4.1.3.21), encoded by MSM_RS03600. KEGG R00271.
- CoA + acetate + ATP <-> acetyl-CoA(4-) + ADP + phosphate in the intracellular. Acetate:CoA ligase (ADP-forming) (EC 6.2.1.13), encoded by MSM_RS01620 or MetaCyc_GHWZ_1509_MONOMER. KEGG R00229.
- CoA + acetyl phosphate(2-) <-> acetyl-CoA(4-) + phosphate in the intracellular. acetyl-CoA:phosphate acetyltransferase (EC 2.3.1.8), encoded by MetaCyc_GHWZ_95_MONOMER. KEGG R00230.
- acetyl phosphate(2-) + ADP <-> acetate + ATP in the intracellular. ATP:acetate phosphotransferase (EC 2.7.2.1, 2.7.2.15), no gene assigned. KEGG R00315.
- methylglyoxal + glutathione <-> (R)-S-lactoylglutathionate(1-) in the intracellular. (R)-S-Lactoylglutathione methylglyoxal-lyase (isomerizing) (EC 4.4.1.5), encoded by MSM_RS06885 or MetaCyc_GHWZ_1403_MONOMER. KEGG R02530.
- succinate(2-) + Ubiquinone <-> Ubiquinol + fumarate(2-) in the intracellular. Succinate:ubiquinone oxidoreductase (EC 1.3.5.1), encoded by tfrB or tfrA. KEGG R02164.